One subsystem of AGORA2 Acinetobacter baumannii ABNIH6, a genome-scale metabolic model of Acinetobacter baumannii ABNIH6, version 2.01: 8 reactions and 10 genes.

- Menaquinol 8 + Phosphoadenosine phosphosulfate → 2 proton + Menaquinone 8 + adenosine 3,5-bismonophosphate(4-) + Sulfite in the cytosol. Adenosine phosphosulfate reductase (Menaquinol) (EC 1.8.4.8), encoded by 1094470.3.3259_12.peg.
- AMP + Flavin adenine dinucleotide oxidized + 2 proton + Sulfite ⇌ 5-adenylyl sulfate(2-) + Flavin adenine dinucleotide reduced in the cytosol. AMP,sulfite:(FAD) oxidoreductase (EC 1.8.99.2), encoded by Acinetobacter_baumannii_ABNIH6__.RAST.CDS.1251 and Acinetobacter_baumannii_ABNIH6__.RAST.CDS.1250.
- 5 proton + 3 Nicotinamide adenine dinucleotide phosphate - reduced + Sulfite → 3 Water + Hydrogen sulfide + 3 Nicotinamide adenine dinucleotide phosphate in the cytosol. sulfite reductase (NADPH2) (EC 1.8.1.2), encoded by 1094470.3.1693_14.peg.
- ATP + GTP + Water + sulfate → 5-adenylyl sulfate(2-) + GDP + hydrogenphosphate + Diphosphate in the cytosol. Sulfate adenyltransferase (EC 2.7.7.4), encoded by Acinetobacter_baumannii_ABNIH6__.RAST.CDS.2210 and Acinetobacter_baumannii_ABNIH6__.RAST.CDS.2211.
- 2-Oxoglutarate + O2 + Taurine → Aminoacetaldehyde + Carbon dioxide + proton + Sulfite + Succinate in the cytosol. Taurine dioxygenase (EC 1.14.11.17), encoded by Acinetobacter_baumannii_ABNIH6__.RAST.CDS.1596.
- Reduced FMN + O2 + Taurine → Aminoacetaldehyde + FMN + Water + proton + Sulfite in the cytosol. FMN-dependent monooxygenase taurine, encoded by Acinetobacter_baumannii_ABNIH6__.RAST.CDS.3103.
- Water + Phosphoadenosine phosphosulfate + Reduced thioredoxin → AMP + 2 proton + hydrogenphosphate + Sulfite + Oxidized thioredoxin in the cytosol. AMP,sulfite:thioredoxin-disulfide oxidoreductase(adenosine-5-phosphosulfate-forming) (EC 1.8.4.10), encoded by Acinetobacter_baumannii_ABNIH6__.RAST.CDS.3332 and Acinetobacter_baumannii_ABNIH6__.RAST.CDS.3332.
- proton + Nicotinamide adenine dinucleotide phosphate - reduced + Oxidized thioredoxin ⇌ Nicotinamide adenine dinucleotide phosphate + Reduced thioredoxin in the cytosol. Thioredoxin reductase (EC 1.8.1.9), encoded by Acinetobacter_baumannii_ABNIH6__.RAST.CDS.3695.

Genes: Acinetobacter_baumannii_ABNIH6__.RAST.CDS.1251, Acinetobacter_baumannii_ABNIH6__.RAST.CDS.1250, 1094470.3.3259_12.peg, Acinetobacter_baumannii_ABNIH6__.RAST.CDS.3332, Acinetobacter_baumannii_ABNIH6__.RAST.CDS.2210, Acinetobacter_baumannii_ABNIH6__.RAST.CDS.2211, 1094470.3.1693_14.peg, Acinetobacter_baumannii_ABNIH6__.RAST.CDS.1596, Acinetobacter_baumannii_ABNIH6__.RAST.CDS.3103, Acinetobacter_baumannii_ABNIH6__.RAST.CDS.3695

Subsystem: Sulfur metabolism